One subsystem of Path2Models BMID000000140956, a genome-scale metabolic model of Pseudomonas mendocina (strain NK-01): 8 reactions and 13 genes.
The model assigns no subsystems; reactions are grouped by the KEGG pathway of their KEGG reaction, so a group may be only a fragment of its pathway. Arrows are two-way because the pipeline did not curate directions.

1. Hydrogen selenide:NADP+ oxidoreductase, EC 1.8.1.2, 1.8.1.9
   2 H(+) + 3 H2O + 3 NADP(+) + hydrogen selenide <=> 5 H(+) + selenous acid + 3 NADPH  (intracellular)
   Genes: MDS_1066 or MDS_2381
   KEGG R03596

2. R09367
   H(+) + selenous acid + 4 glutathione <=> glutathione disulfide(2-) + 3 H2O + selenodiglutathione(2-)  (intracellular)
   KEGG R09367

3. ATP:selenide, water phosphotransferase, EC 2.7.9.3
   H2O + ATP + hydrogen selenide <=> H(+) + selenophosphate + AMP + phosphate  (intracellular)
   Genes: MDS_2314 or MetaCyc_GIWS_2342_MONOMER
   KEGG R03595

4. selenophosphate:L-seryl-tRNASec selenium transferase, EC 2.9.1.1
   H(+) + phosphate + L-selenocysteinyl-tRNA(Sec) <=> selenophosphate + L-seryl-tRNA(Sec)  (intracellular)
   Genes: MDS_0828 or MetaCyc_GIWS_831_MONOMER
   KEGG R08219

5. ATP:selenate adenylyltransferase, EC 2.7.7.4
   2 H(+) + selenic acid + ATP <=> 2 H(+) + diphosphate(3-) + adenosine 5'-phosphoselenate  (intracellular)
   Genes: MDS_0977 or MDS_0978 or MetaCyc_GIWS_983_MONOMER or MetaCyc_GIWS_984_MONOMER
   KEGG R04929

6. Selenomethionine:tRNAMet ligase (AMP-forming), EC 6.1.1.10
   diphosphate(3-) + AMP + Sem-tRNA(Met) <=> L-selenomethionine + ATP + tRNA(Met)  (intracellular)
   Genes: MDS_1460
   KEGG R04773

7. 5-methyltetrahydropteroyltri-L-glutamate:L-selenohomocysteine Se-methyltransferase, EC 2.1.1.13, 2.1.1.14
   5 H(+) + L-selenomethionine + tetrahydropteroyltri-L-glutamate(4-) <=> 5 H(+) + selenohomocysteine + 5-methyltetrahydropteroyltri-L-glutamate(4-)  (intracellular)
   Genes: MDS_2560 or MDS_3162
   KEGG R09365

8. methaneselenol:NADP+ oxidoreductase, EC 1.8.1.9
   2 H2O + 2 NADP(+) + methylselenol <=> 2 H(+) + Methylselenic acid + 2 NADPH  (intracellular)
   Genes: MDS_1066 or MDS_2381
   KEGG R09372

Subsystem: Selenocompound metabolism